1310.8 (emmamglass/PATHGENN): Valine, leucine and isoleucine biosynthesis
Organism: Streptococcus sobrinus
17 reactions and 11 genes.
The model file names no subsystems; reactions are grouped by the subsystem or pathway that their identifiers have in BiGG, VMH, KEGG or MetaCyc, so a group may be only a fragment of its pathway.
The model names genes by KEGG entries, such as ssob:DK181_04560. These are probably homologs, not this organism's own genes.

1. Isopropylmalate Isomerase, EC 4.2.1.33
   3-Isopropylmalate <=> 2-Isopropylmaleate + H2O  (cytosol)
   Genes: ssob:DK181_04560 or ssob:DK181_04555

2. Isopropylmalate Isomerase, EC 4.2.1.33
   2-Isopropylmalate <=> H2O + 2-Isopropylmaleate  (cytosol)
   Genes: ssob:DK181_04560 or ssob:DK181_04555

3. (R)-2-Methylmalate Hydro-Lyase, EC 4.2.1.35
   D-Citramalate <=> H2O + Citraconate  (cytosol)
   Genes: ssob:DK181_04560 or ssob:DK181_04555

4. 2-methylmaleate hydratase
   H2O + Citraconate <=> D-erythro-3-Methylmalate  (cytosol)
   Genes: ssob:DK181_04560 or ssob:DK181_04555

5. (2R,3S)-3-methylmalate:NAD+ oxidoreductase, EC 1.1.1.85
   NAD + D-erythro-3-Methylmalate => NADH + CO2 + 2-Oxobutyrate  (cytosol)
   Genes: ssob:DK181_04545

6. Acetolactate Synthase, EC 2.2.1.6
   Pyruvate + H+ + 2-Oxobutyrate <=> CO2 + 2-Aceto-2-hydroxybutanoate  (cytosol)
   Genes: ssob:DK181_01080 or ssob:DK181_01075 or ssob:DK181_04290

7. (S)-2-Aceto-2-hydroxybutanoate:NADP+ oxidoreductase (isomerizing), EC 1.1.1.86, 5.4.99.3
   2-Aceto-2-hydroxybutanoate <=> (R)-3-Hydroxy-3-methyl-2-oxopentanoate  (cytosol)
   Genes: ssob:DK181_01085

8. (R)-2,3-Dihydroxy-3-methylpentanoate:NADP+ oxidoreductase, EC 1.1.1.86
   2,3-Dihydroxy-3-methylvalerate + NADP <=> NADPH + H+ + (R)-3-Hydroxy-3-methyl-2-oxopentanoate  (cytosol)
   Genes: ssob:DK181_01085

9. Valine--Pyruvate Aminotransferase, EC 2.6.1.66
   L-Valine + Pyruvate <=> L-Alanine + 3-Methyl-2-oxobutanoate  (cytosol)
   Genes: lrn:CMV25_06685 or ssob:DK181_02210

10. 2-Isopropylmalate Synthase, EC 2.3.3.13, 4.1.3.12
   3-Methyl-2-oxobutanoate + H2O + Acetyl-CoA => CoA + H+ + 2-Isopropylmalate  (cytosol)
   Genes: ssob:DK181_04540

11. (R)-2,3-Dihydroxy-3-methylbutanoate:NADP+ oxidoreductase, EC 1.1.1.86
   NADP + 2,3-Dihydroxy-isovalerate <=> NADPH + H+ + 2-Oxo-3-hydroxyisovalerate  (cytosol)
   Genes: ssob:DK181_01085

12. (S)-2-Acetolactate methylmutase, EC 1.1.1.86, 5.4.99.3
   (2S)-2-hydroxy-2-methyl-3-oxobutanoate <=> 2-Oxo-3-hydroxyisovalerate  (cytosol)
   Genes: ssob:DK181_01085

13. Dihydroxy-Acid Dehydratase, EC 4.2.1.9
   2,3-Dihydroxy-3-methylvalerate => H2O + 3MOP  (cytosol)
   Genes: ssob:DK181_03730

14. (S)-2-acetolactate pyruvate-lyase (carboxylating), EC 2.2.1.6, 4.1.3.18
   2 Pyruvate + H+ => CO2 + (2S)-2-hydroxy-2-methyl-3-oxobutanoate  (cytosol)
   Genes: ssob:DK181_01080 or ssob:DK181_01075 or ssob:DK181_04290

15. (R)-2,3-Dihydroxy-3-methylbutanoate:NADP+ oxidoreductase (isomerizing), EC 1.1.1.86
   (2S)-2-hydroxy-2-methyl-3-oxobutanoate + NADPH + H+ <=> (2R)-2,3-dihydroxy-3-methylbutanoate + NADP  (cytosol)
   Genes: ssob:DK181_01085

16. (R)-2,3-Dihydroxy-3-methylbutanoate hydro-lyase, EC 4.2.1.9
   (2R)-2,3-dihydroxy-3-methylbutanoate => H2O + 3-Methyl-2-oxobutanoate  (cytosol)
   Genes: ssob:DK181_03730

17. (2R,3S)-3-isopropylmalate:NAD+ oxidoreductase, EC 1.1.1.85
   NAD + 3-Isopropylmalate <=> 2-isopropyl-3-oxosuccinate + NADH + H+  (cytosol)
   Genes: ssob:DK181_04545

Genes: ssob:DK181_04560, ssob:DK181_04555, ssob:DK181_04540, lrn:CMV25_06685, ssob:DK181_02210, ssob:DK181_01085, ssob:DK181_03730, ssob:DK181_01080, ssob:DK181_01075, ssob:DK181_04290, ssob:DK181_04545